LrGG_Model (egreen18/LrGG_GEM): Murein Recycling
Organism: an organism or community that the file does not name
6 reactions and 5 genes.
The model file names no subsystems; reactions are grouped by the subsystem or pathway that their identifiers have in BiGG, VMH, KEGG or MetaCyc, so a group may be only a fragment of its pathway.

1. Murein D,D-endopeptidase (murein4px4p) (periplasm)
   H2O + Two disacharide linked murein units, tetrapeptide corsslinked tetrapeptide (A2pm->D-ala) (middle of chain) => Two linked disacharide tetrapeptide murein units (uncrosslinked, middle of chain)  (periplasm)
   Note: MetaNetX (MNX) Equation: MNXR69423

2. Murein lytic transglycosylase (murein4p3p) (periplasm)
   Two linked disacharide tetrapeptide and tripeptide murein units (uncrosslinked, middle of chain) => N-Acetyl-D-glucosamine(anhydrous)N-Acetylmuramyl-tripeptide + N-Acetyl-D-glucosamine(anhydrous)N-Acetylmuramyl-tetrapeptide  (periplasm)
   Note: MetaNetX (MNX) Equation: MNXR69465

3. N-Acetyl-D-glucosamine(anhydrous)N-Acetylmuramyl-tripeptide amidase (periplasm)
   H2O + N-Acetyl-D-glucosamine(anhydrous)N-Acetylmuramyl-tripeptide => L-alanine-D-glutamate-meso-2,6-diaminoheptanedioate + N-Acetyl-D-glucosamine(anhydrous)N-Acetylmuramic acid  (periplasm)
   Note: MetaNetX (MNX) Equation: MNXR68303

4. Tripeptide (LalaDgluMdap) transport via ABC system (periplasm)
   ATP [cytosol] + H2O [cytosol] + L-alanine-D-glutamate-meso-2,6-diaminoheptanedioate [periplasm] => ADP [cytosol] + Phosphate [cytosol] + H+ [cytosol] + L-alanine-D-glutamate-meso-2,6-diaminoheptanedioate [cytosol]
   Genes: (lcl_NC_013198_1_prot_WP_005684356_1_1618 and lcl_NC_013198_1_prot_WP_005684358_1_1620 and lcl_NC_013198_1_prot_WP_005692769_1_2015) or (lcl_NC_013198_1_prot_WP_005684356_1_1618 and lcl_NC_013198_1_prot_WP_005692769_1_2015 and lcl_NC_013198_1_prot_WP_014570194_1_2729) or (lcl_NC_013198_1_prot_WP_005684358_1_1620 and lcl_NC_013198_1_prot_WP_005692769_1_2015 and lcl_NC_013198_1_prot_WP_014570194_1_2729) or (lcl_NC_013198_1_prot_WP_005684356_1_1618 and lcl_NC_013198_1_prot_WP_005684358_1_1620 and lcl_NC_013198_1_prot_WP_005692769_1_2015 and lcl_NC_013198_1_prot_WP_014570194_1_2729) or (lcl_NC_013198_1_prot_WP_005684356_1_1618 and lcl_NC_013198_1_prot_WP_005685982_1_1899 and lcl_NC_013198_1_prot_WP_005692769_1_2015 and lcl_NC_013198_1_prot_WP_014570194_1_2729)
   Note: MetaNetX (MNX) Equation: MNXR68200

5. UDP-N-acetylmuramate:L-alanyl-gamma-D-glutamyl-meso-diaminopimelate ligase
   ATP + L-alanine-D-glutamate-meso-2,6-diaminoheptanedioate + UDP-N-acetylmuramate => ADP + Phosphate + H+ + UDP-N-acetylmuramoyl-L-alanyl-D-gamma-glutamyl-meso-2,6-diaminopimelate  (cytosol)
   Note: MetaNetX (MNX) Equation: MNXR70050

6. N-Acetyl-D-glucosamine(anhydrous)N-Acetylmuramyl-tetrapeptide amidase (periplasm)
   H2O + N-Acetyl-D-glucosamine(anhydrous)N-Acetylmuramyl-tetrapeptide => L-alanine-D-glutamate-meso-2,6-diaminoheptanedioate-D-alanine + N-Acetyl-D-glucosamine(anhydrous)N-Acetylmuramic acid  (periplasm)
   Note: MetaNetX (MNX) Equation: MNXR68306